One subsystem of JB_bin_11_pep (JianfengLiu1/Biohydrogen_GEMs_iMeta), a genome-scale metabolic model of an organism or community that the file does not name: 20 reactions and 18 genes.
The model file names no subsystems; reactions are grouped by the subsystem or pathway that their identifiers have in BiGG, VMH, KEGG or MetaCyc, so a group may be only a fragment of its pathway.

reaction | equation | compartment | EC | gene rule | PMID
ATP synthase (four protons for one ATP) (periplasm) | ADP [cytosol] + 4 H+ [periplasm] + Phosphate [cytosol] ⇌ ATP [cytosol] + H2O [cytosol] + 3 H+ [cytosol] | several | 3.6.3.14 | JB_bin_11_GM000397 | -
Calcium transport via ABC system | ATP [cytosol] + Calcium [extracellular space] + H2O [cytosol] → ADP [cytosol] + Calcium [cytosol] + H+ [cytosol] + Phosphate [cytosol] | several | 3.6.3.8 | JB_bin_11_GM001597 | -
D-lactate dehydrogenase | D-Lactate + Ubiquinone-8 → Pyruvate + Ubiquinol-8 | cytosol | - | JB_bin_11_GM002091 | -
L-Lactate dehydrogenase (ubiquinone) | L-Lactate + Ubiquinone-8 → Pyruvate + Ubiquinol-8 | cytosol | 1.1.2.3 | JB_bin_11_GM000758 and JB_bin_11_GM000759 | -
NADH dehydrogenase (ubiquinone-8 & 3 protons) (periplasm) | 4 H+ [cytosol] + Nicotinamide adenine dinucleotide - reduced [cytosol] + Ubiquinone-8 [cytosol] → 3 H+ [periplasm] + Nicotinamide adenine dinucleotide [cytosol] + Ubiquinol-8 [cytosol] | several | 1.6.5.3 | JB_bin_11_GM001774 or (JB_bin_11_GM000502 and JB_bin_11_GM001774) or (JB_bin_11_GM001774 and JB_bin_11_GM002282) | -
NADH dehydrogenase (demethylmenaquinone-8 & 3 protons) (periplasm) | 2-Demethylmenaquinone 8 [cytosol] + 4 H+ [cytosol] + Nicotinamide adenine dinucleotide - reduced [cytosol] → 2-Demethylmenaquinol 8 [cytosol] + 3 H+ [periplasm] + Nicotinamide adenine dinucleotide [cytosol] | several | 1.6.5.3 | JB_bin_11_GM001774 or (JB_bin_11_GM001774 and JB_bin_11_GM002282) | -
NADH dehydrogenase (ubiquinone-8 ) | H+ + Nicotinamide adenine dinucleotide - reduced + Ubiquinone-8 → Nicotinamide adenine dinucleotide + Ubiquinol-8 | cytosol | - | JB_bin_11_GM001452 or (JB_bin_11_GM001774 and JB_bin_11_GM002282) | -
NADH dehydrogenase (demethylmenaquinone-8 & 0 protons) | 2-Demethylmenaquinone 8 + H+ + Nicotinamide adenine dinucleotide - reduced → 2-Demethylmenaquinol 8 + Nicotinamide adenine dinucleotide | cytosol | - | (JB_bin_11_GM001774 and JB_bin_11_GM002282) or (JB_bin_11_GM000507 and JB_bin_11_GM002278 and JB_bin_11_GM002282 and JB_bin_11_GM002290) | -
NADPH Quinone Reductase (Ubiquinone-8) | H+ + Nicotinamide adenine dinucleotide phosphate - reduced + Ubiquinone-8 → Nicotinamide adenine dinucleotide phosphate + Ubiquinol-8 | cytosol | - | JB_bin_11_GM000940 | -
NADPH Quinone Reductase (2-Demethylmenaquinone-8) | 2-Demethylmenaquinone 8 + H+ + Nicotinamide adenine dinucleotide phosphate - reduced → 2-Demethylmenaquinol 8 + Nicotinamide adenine dinucleotide phosphate | cytosol | - | JB_bin_11_GM000940 | -
Polyphosphate kinase | ATP + Phosphate → ADP + Diphosphate | cytosol | - | JB_bin_11_GM000227 or JB_bin_11_GM001709 | -
Polyphosphate kinase | ATP + Diphosphate → ADP + Inorganic triphosphate | cytosol | - | JB_bin_11_GM000227 or JB_bin_11_GM001709 | -
Quinol monooxygenase (Ubiquinol-8) | 2 O2 + Ubiquinol-8 → 2 H+ + 2 Superoxide anion + Ubiquinone-8 | cytosol | - | - | -
Succinate dehyrdogenase | Flavin adenine dinucleotide reduced + Ubiquinone-8 → Flavin adenine dinucleotide oxidized + Ubiquinol-8 | cytosol | - | - | -
Thioredoxin reductase (NADPH) | H+ + Nicotinamide adenine dinucleotide phosphate - reduced + Oxidized thioredoxin → Nicotinamide adenine dinucleotide phosphate + Reduced thioredoxin | cytosol | 1.6.4.5, 1.8.1.9 | JB_bin_11_GM000373 or JB_bin_11_GM001134 or (JB_bin_11_GM000373 and JB_bin_11_GM001134) | -
Cytochrome oxidase bd (menaquinol-8: 2 protons) (periplasm) | 2 H+ [cytosol] + Menaquinol 8 [cytosol] + 0.5 O2 [cytosol] → H2O [cytosol] + 2 H+ [periplasm] + Menaquinone 8 [cytosol] | several | - | JB_bin_11_GM001104 | -
L-Lactate dehydrogenase (menaquinone) | L-Lactate + Menaquinone 8 → Menaquinol 8 + Pyruvate | cytosol | 1.1.2.3 | JB_bin_11_GM000758 and JB_bin_11_GM000759 | -
NADH dehydrogenase (menaquinone-8 & 0 protons) | H+ + Menaquinone 8 + Nicotinamide adenine dinucleotide - reduced → Menaquinol 8 + Nicotinamide adenine dinucleotide | cytosol | - | (JB_bin_11_GM001774 and JB_bin_11_GM002282) or (JB_bin_11_GM000507 and JB_bin_11_GM002278 and JB_bin_11_GM002282 and JB_bin_11_GM002290) | -
NADH dehydrogenase (menaquinone-8 & 3 protons) (periplasm) | 4 H+ [cytosol] + Menaquinone 8 [cytosol] + Nicotinamide adenine dinucleotide - reduced [cytosol] → 3 H+ [periplasm] + Menaquinol 8 [cytosol] + Nicotinamide adenine dinucleotide [cytosol] | several | 1.6.5.3 | JB_bin_11_GM001774 or (JB_bin_11_GM001774 and JB_bin_11_GM002282) | -
NADPH Quinone Reductase (Menaquinone-8) | H+ + Menaquinone 8 + Nicotinamide adenine dinucleotide phosphate - reduced → Menaquinol 8 + Nicotinamide adenine dinucleotide phosphate | cytosol | - | JB_bin_11_GM000940 | -

Genes: JB_bin_11_GM000397, JB_bin_11_GM001597, JB_bin_11_GM001104, JB_bin_11_GM002091, JB_bin_11_GM000758, JB_bin_11_GM000759, JB_bin_11_GM001774, JB_bin_11_GM002282, JB_bin_11_GM000507, JB_bin_11_GM002278, JB_bin_11_GM002290, JB_bin_11_GM000502, JB_bin_11_GM001452, JB_bin_11_GM000940, JB_bin_11_GM000227, JB_bin_11_GM001709, JB_bin_11_GM000373, JB_bin_11_GM001134

Subsystem: Oxidative Phosphorylation